MEint3163Balanced (celawson87/reverseEcology): Folate Biosynthesis|Folate Biosynthesis (Phoenix Copy)
Organism: an organism or community that the file does not name
3 reactions and 1 gene.

1. Tetrahydrofolate:L-glutamate gamma-ligase (ADP-forming) (rxn00689), EC 6.3.2.17
   ATP + L-Glutamate + Tetrahydrofolate → H+ + Phosphate + ADP + THF-L-glutamate  (cytoplasm)
   Genes: kb|g.236116.CDS.1244 and kb|g.236116.CDS.1244

2. 7,8-dihydropteroate:L-glutamate ligase (ADP-forming) (rxn01603), EC 6.3.2.12, 6.3.2.17
   ATP + L-Glutamate + Dihydropteroate → H+ + Phosphate + ADP + Dihydrofolate  (cytoplasm)
   Genes: kb|g.236116.CDS.1244 and kb|g.236116.CDS.1244

3. 10-Formyltetrahydrofolate:L-glutamate ligase (ADP-forming) (rxn01210), EC 6.3.2.12, 6.3.2.17
   ATP + L-Glutamate + 10-Formyltetrahydrofolate → H+ + Phosphate + ADP + 10-Formyl-THF-L-glutamate  (cytoplasm)
   Genes: kb|g.236116.CDS.1244 and kb|g.236116.CDS.1244